YL58 (AGStecher/OMM12-Resource): naringenin biosynthesis (engineered)
Organism: Blautia producta
8 reactions and 4 genes.

1. L-phenylalanine ammonia-lyase (trans-cinnamate-forming) (rxn00495_c0), EC 4.3.1.23, 4.3.1.25
   L-Phenylalanine -> NH3 + (E)-Cinnamate  (cytosol)
   Genes: QQQ91793_1 or QQQ92177_1 or QQQ93708_1
   KEGG R00697; MetaNetX MNXR106649

2. trans-Cinnamate:CoA ligase (AMP-forming) (rxn01613_c0), EC 6.2.1.12
   ATP + CoA + (E)-Cinnamate -> PPi + H+ + AMP + Cinnamoyl-CoA  (cytosol)
   Genes: QQQ94150_1
   KEGG R02255; MetaNetX MNXR107411

3. L-tyrosine ammonia-lyase (trans-p-hydroxycinnamate-forming) (rxn00530_c0), EC 4.3.1.23, 4.3.1.25
   L-Tyrosine -> NH3 + 4-Coumarate  (cytosol)
   Genes: QQQ91793_1 or QQQ92177_1 or QQQ93708_1
   KEGG R00737; MetaNetX MNXR106661

4. 4-Coumarate:CoA ligase (AMP-forming) (rxn01182_c0), EC 6.2.1.12
   ATP + CoA + 4-Coumarate -> PPi + H+ + AMP + 4-Coumaroyl-CoA  (cytosol)
   Genes: QQQ94150_1
   KEGG R01616; MetaNetX MNXR94998

5. Caffeate:CoA ligase (AMP-forming) (rxn01427_c0), EC 6.2.1.12
   ATP + CoA + Caffeate -> PPi + H+ + AMP + Caffeoyl-CoA  (cytosol)
   Genes: QQQ94150_1
   KEGG R01943; MetaNetX MNXR96446

6. Ferulate:CoA ligase (AMP-forming) (rxn01571_c0), EC 6.2.1.34
   ATP + CoA + Ferulate -> PPi + H+ + AMP + Feruloyl-CoA  (cytosol)
   Genes: QQQ94150_1
   KEGG R02194; MetaNetX MNXR99582

7. Sinapate:CoA ligase (AMP-forming) (rxn01590_c0), EC 6.2.1.12
   ATP + CoA + Sinapate -> PPi + H+ + AMP + Sinapoyl-CoA  (cytosol)
   Genes: QQQ94150_1
   KEGG R02221; MetaNetX MNXR107386

8. 4-coumarate:CoA ligase (AMP-forming) (rxn04437_c0), EC 6.2.1.12
   ATP + CoA + 5-Hydroxyferulate -> PPi + AMP + 5-Hydroxyferuloyl-CoA  (cytosol)
   Genes: QQQ94150_1
   KEGG R06583; MetaNetX MNXR110369

Genes: QQQ91793_1, QQQ92177_1, QQQ93708_1, QQQ94150_1